One subsystem of SRR9274899.asm1 (Gibbons-Lab/2021_microbiome_course_data), a genome-scale metabolic model of an organism or community that the file does not name: 3 reactions and 2 genes.
The model file names no subsystems; reactions are grouped by the subsystem or pathway that their identifiers have in BiGG, VMH, KEGG or MetaCyc, so a group may be only a fragment of its pathway.

- L-Aspartate + NAD+ -> 2 H+ + Iminoaspartate + NADH in the cytosol. L-aspartate oxidase (EC 1.4.1.21), encoded by k141_69_128.
- L-Aspartate + NADP+ -> 2 H+ + Iminoaspartate + NADPH in the cytosol. L-aspartate oxidase (EC 1.4.1.21), encoded by k141_69_128.
- H+ + Nicotinate + 5-Phospho-alpha-D-ribose 1-diphosphate <-> Nicotinate D-ribonucleotide + Diphosphate in the cytosol. NAPRTase (rev) (EC 2.4.2.11), encoded by k141_102_106.

Genes: k141_69_128, k141_102_106

Subsystem: Nicotinate and nicotinamide metabolism